De Novo Triacylglycerol Biosynthesis TG(22:6(4Z,7Z,10Z,13Z,16Z,19Z)/20:3(8Z,11Z,14Z)/22:6(4Z,7Z,10Z,13Z,16Z,19Z)) (SMP0036966, PW037868)

Organism: Homo sapiens
Category: Metabolic

Reactions:
1. NADH + Dihydroxyacetone phosphate + Hydrogen Ion => NAD + Glycerol 3-phosphate; enzyme: Glycerol-3-phosphate dehydrogenase [NAD(+)], cytoplasmic (GPD1)
2. Docosahexaenoyl-CoA + Glycerol 3-phosphate => Coenzyme A + LPA(22:6(4Z,7Z,10Z,13Z,16Z,19Z)/0:0); enzyme: Glycerol-3-phosphate acyltransferase 1, mitochondrial (GPAM)
3. Dihomo-gamma-Linolenoyl-CoA + LPA(22:6(4Z,7Z,10Z,13Z,16Z,19Z)/0:0) => Coenzyme A + PA(22:6(4Z,7Z,10Z,13Z,16Z,19Z)/20:3(8Z,11Z,14Z)); enzyme: 1-acyl-sn-glycerol-3-phosphate acyltransferase alpha (AGPAT1)
4. Water + PA(22:6(4Z,7Z,10Z,13Z,16Z,19Z)/20:3(8Z,11Z,14Z)) => DG(22:6(4Z,7Z,10Z,13Z,16Z,19Z)/20:3(8Z,11Z,14Z)/0:0) + Phosphate; enzyme: Phosphatidate phosphatase LPIN1 (LPIN1)
5. Docosahexaenoyl-CoA + DG(22:6(4Z,7Z,10Z,13Z,16Z,19Z)/20:3(8Z,11Z,14Z)/0:0) => Coenzyme A + TG(22:6(4Z,7Z,10Z,13Z,16Z,19Z)/20:3(8Z,11Z,14Z)/22:6(4Z,7Z,10Z,13Z,16Z,19Z)); enzyme: Diacylglycerol O-acyltransferase 1 (DGAT1)

Linked pathways:
Glycolysis via Dihydroxyacetone phosphate

Proteins:
Glycerol-3-phosphate acyltransferase 1, mitochondrial (GPAM, Q9HCL2); Glycerol-3-phosphate dehydrogenase [NAD(+)], cytoplasmic (GPD1, P21695); 1-acyl-sn-glycerol-3-phosphate acyltransferase alpha (AGPAT1, Q99943); Diacylglycerol O-acyltransferase 1 (DGAT1, O75907); Phosphatidate phosphatase LPIN1 (LPIN1, Q14693)

Metabolites:
Coenzyme A; DG(22:6(4Z,7Z,10Z,13Z,16Z,19Z)/20:3(8Z,11Z,14Z)/0:0); Dihomo-gamma-Linolenoyl-CoA; Dihydroxyacetone phosphate; Docosahexaenoyl-CoA; Glycerol 3-phosphate; Hydrogen Ion; LPA(22:6(4Z,7Z,10Z,13Z,16Z,19Z)/0:0); NAD; NADH; PA(22:6(4Z,7Z,10Z,13Z,16Z,19Z)/20:3(8Z,11Z,14Z)); Phosphate; TG(22:6(4Z,7Z,10Z,13Z,16Z,19Z)/20:3(8Z,11Z,14Z)/22:6(4Z,7Z,10Z,13Z,16Z,19Z)); Water

Description:
A triglyceride (TG, triacylglycerol, TAG, or triacylglyceride) is an ester derived from glycerol and three fatty acids. Triglycerides are the main constituents of body fat in humans and other animals, as well as vegetable fat. They are also present in the blood to enable the bidirectional transference of adipose fat and blood glucose from the liver, and are a major component of human skin oils. (Wikipedia) De novo biosynthesis of triglycerides is also known as the phosphatidic acid pathway, and it is mainly associated with the liver and adipose tissue. All membrane-localized enzymes are coloured dark green in the image. First, dihydroxyacetone phosphate (or glycerone phosphate) from glycolysis is used by the cytosolic enzyme glycerol-3-phosphate dehydrogenase [NAD(+)] to synthesize sn-glycerol 3-phosphate. Second, the mitochondrial outer membrane enzyme glycerol-3-phosphate acyltransferase esterifies an acyl-group to the sn-1 position of sn-glycerol 3-phosphate to form 1-acyl-sn-glycerol 3-phosphate (lysophosphatidic acid or LPA). The next three steps are localized to the endoplasmic reticulum membrane. The enzyme 1-acyl-sn-glycerol-3-phosphate acyltransferase converts LPA into phosphatidic acid (1,2-diacyl-sn-glycerol 3-phosphate) by esterifying an acyl-group to the sn-2 position of the glycerol backbone. Next, magnesium-dependent phosphatidate phosphatase catalyzes the conversion of phosphatidic acid into diacylglycerol. Last, the enzyme diacylglycerol O-acyltransferase synthesizes triacylglycerol from diacylglycerol and a fatty acyl-CoA.

References:
PMID 18238778, PMID 21873652, PMID 16214399, PMID 8944226, PMID 24549054, PMID 7772607, PMID 14702039, PMID 17974005